Organism: Saccharomyces cerevisiae
Category: Metabolite Pathway / Metabolic

## Steps
1. Hydrogen Ion + Glycerone phosphate + NADPH => NADP + Glycerol 3-phosphate
2. (2E)-Hexadecenoyl-CoA + Glycerol 3-phosphate => Coenzyme A + 1-palmitoylglycerol 3-phosphate; catalyst: Glycerol-3-phosphate O-acyltransferase (GPT2, SCT1)
3. Palmityl-CoA + 1-palmitoylglycerol 3-phosphate => Coenzyme A + PA(10:0/14:1(9Z)); catalyst: oleoyl-CoA: lysophosphatidate acyltransferase (LOA1, ALE1, TGL4, SLC1, TGL5)
4. Transport: PA(10:0/14:1(9Z)) [Endoplasmic Reticulum] => PA(10:0/14:1(9Z)) [Mitochondrial Outer Membrane]; transporter: ERMES COMPLEX (MMM1, MDM12, MDM10, MDM34)
5. Transport: PA(10:0/14:1(9Z)) [Mitochondrial Outer Membrane] => PA(10:0/14:1(9Z)) [Inner Membrane]; transporter: Ups1/Mdm35p heterodimer (UPS1, MDM35)
6. Cytidine triphosphate + PA(10:0/14:1(9Z)) + Hydrogen Ion => CDP-DG(10:0/14:1(9Z)) + Pyrophosphate; catalyst: Phosphatidate cytidylyltransferase (CDS1, TAM41); EC 2.7.7.41
7. CDP-DG(10:0/14:1(9Z)) + Glycerol 3-phosphate => Cytidine monophosphate + PGP(16:0/16:0) + Hydrogen Ion; catalyst: CDP-diacylglycerol--glycerol-3-phosphate 3-phosphatidyltransferase (PGS1); EC 2.7.8.5
8. Water + PGP(16:0/16:0) => PG(16:0/16:0) + Phosphate; catalyst: Phosphatidylglycerophosphatase GEP4, mitochondrial (GEP4); EC 3.1.3.27
9. PG(16:0/16:0) + CDP-DG(18:0/20:1(11Z)) => Cytidine monophosphate + CL(10:0/14:1(9Z)/18:0/20:1(11Z)) + Hydrogen Ion; catalyst: Cardiolipin synthase (CMP-forming) (CRD1); EC 2.7.8.41
10. CL(10:0/14:1(9Z)/18:0/20:1(11Z)) => CL(10:0/14:1(9Z)/18:0/20:1(11Z)) (the change is not specified)
11. CL(10:0/14:1(9Z)/18:0/20:1(11Z)) => 1-MLCL(0:0/10:0/14:1(9Z)/18:0); catalyst: lipase Cldp1 (CENPK1137D_3078)
12. 1-MLCL(0:0/10:0/14:1(9Z)/18:0) => 2-MLCL(10:0/14:1(9Z)/18:0/0:0)
13. 2-MLCL(10:0/14:1(9Z)/18:0/0:0) => 2-MLCL(10:0/14:1(9Z)/18:0/0:0) (the change is not specified)
14. 2-MLCL(10:0/14:1(9Z)/18:0/0:0) => CL(10:0/14:1(9Z)/18:0/20:1(11Z)); catalyst: transacylase Taz1p (CENPK1137D_1833)

## Proteins
Glycerol-3-phosphate O-acyltransferase 2 (GPT2, P36148); Glycerol-3-phosphate O-acyltransferase 1 (SCT1, P32784); acyl-CoA:lyso-phospholipid acyltransferase (ALE1, Q08548); Probable 1-acyl-sn-glycerol-3-phosphate acyltransferase (SLC1, P33333); Lipase 4 (TGL4, P36165); Lysophosphatidic acid:oleoyl-CoA acyltransferase 1 (LOA1, Q06508); Lipase 5 (TGL5, Q12043); CDP-diacylglycerol--glycerol-3-phosphate 3-phosphatidyltransferase (PGS1, P25578); Phosphatidate cytidylyltransferase, mitochondrial (TAM41, P53230); Phosphatidylglycerophosphatase GEP4, mitochondrial (GEP4, P38812); Protein UPS1, mitochondrial (UPS1, Q05776); Mitochondrial distribution and morphology protein 34 (MDM34, P53083); Phosphatidate cytidylyltransferase (CDS1, P38221); Mitochondrial distribution and morphology protein 35 (MDM35, O60200); Maintenance of mitochondrial morphology protein 1 (MMM1, P41800); Mitochondrial distribution and morphology protein 10 (MDM10, P18409); Mitochondrial distribution and morphology protein 12 (MDM12, Q92328); Cardiolipin synthase (CMP-forming) (CRD1, Q07560); lipase Cldp1 (CENPK1137D_3078, N1P9W4); transacylase Taz1p (CENPK1137D_1833, N1NWI7)

## Metabolites
(2E)-Hexadecenoyl-CoA; 1-MLCL(0:0/10:0/14:1(9Z)/18:0); 1-palmitoylglycerol 3-phosphate; 2-MLCL(10:0/14:1(9Z)/18:0/0:0); CDP-DG(10:0/14:1(9Z)); CDP-DG(18:0/20:1(11Z)); CL(10:0/14:1(9Z)/18:0/20:1(11Z)); Coenzyme A; Cytidine monophosphate; Cytidine triphosphate; Glycerol 3-phosphate; Glycerone phosphate; Hydrogen Ion; NADP; NADPH; PA(10:0/14:1(9Z)); PG(16:0/16:0); PGP(16:0/16:0); Palmityl-CoA; Phosphate; Pyrophosphate; Water

## Description
The biosynthesis of cardiolipin (CL) begins in the endoplasmic reticulum. Glycerone phosphate interacts with an NADPH resulting in the release of NADP and glycerol 3-phosphate. Glycerol 3-phosphate reacts with glycerol-3-phosphate O-acyltransferase resulting in the release of 1-acyl-sn-glycerol 3-phosphate (lysophosphatidic acid or LysoPA). The resulting compound reacts with an acyl-CoA via lysophosphatidate acyltransferase, resulting in the release of a phosphatidic acid (PA or 1,2-diacyl-sn-glycerol 3-phosphate). Phosphatidic acid is transported to the mitochondrial outer membrane. Once in, it gets transported into the mitochondrial inner membrane. The phosphatidic acid reacts with cytidine triphosphate through a phosphatidate cytidyltransferase resulting in the release of a CDP-diacylglycerol (CDP-DG). The resulting compound reacts with a glycerol 3-phosphate through a CDP-diacylglycerol-glycerol-3-phosphate 3-phosphatidyltransferase resulting in the release of cytidine monophosphate and phosphatidylglycerophosphate (PGP). PGP reacts with phosphatidylglycerophosphatase GEP4 resulting in the release of phosphatidylglycerol (PG). PG reacts with a CDP-DG through a cardiolipin synthase resulting in the release of CL and cytidine monophosphate. Cardiolipin remodelling begins with the removal of an acyl chain to form 1-monolysocardiolipin (1-MLCL) via the lipase Cld1p. This is followed by the enzyme Taz1p transferring an acyl chain from a phospholipid (e.g. phosphatidylcholine) to reform cardiolipin.

## References
PMID 8196651, PMID 7961476, PMID 15210723, PMID 7476212, PMID 8789261, PMID 9169874, PMID 11544256, PMID 8196765, PMID 24374639, PMID 7608137, PMID 1332308, PMID 8972579, PMID 8203164

Pathway: Cardiolipin Biosynthesis CL(10:0/14:1(9Z)/18:0/20:1(11Z)) (SMP0003819, PW004617)